KBase model GCF_000021025.1: Biotin metabolism
Organism: Laribacter hongkongensis HLHK9
3 reactions and 3 genes.
The model file names no subsystems; reactions are grouped by the subsystem or pathway that their identifiers have in BiGG, VMH, KEGG or MetaCyc, so a group may be only a fragment of its pathway.

1. 6-Carboxyhexanoyl-CoA:L-alanine C-carboxyhexanoyltransferase (decarboxylating) (rxn02297_c0), EC 2.3.1.47
   L-Alanine + H+ + Pimeloyl-CoA -> CoA + CO2 + 8-Amino-7-oxononanoate  (cytosol)
   Genes: LHK_RS00460
   KEGG R03210

2. S-Adenosyl-L-methionine:8-amino-7-oxononanoate aminotransferase (rxn02312_c0), EC 2.6.1.62
   S-Adenosyl-L-methionine + 8-Amino-7-oxononanoate <-> 7-8-Diaminononanoate + S-Adenosyl-4-methylthio-2-oxobutanoate  (cytosol)
   Genes: LHK_RS13935
   KEGG R03231

3. 7,8-Diaminononanoate:carbon-dioxide cyclo-ligase (rxn02277_c0), EC 6.3.3.3
   ATP + CO2 + 7-8-Diaminononanoate -> ADP + Phosphate + 3 H+ + Dethiobiotin  (cytosol)
   Genes: LHK_RS00785
   KEGG R03182

Genes: LHK_RS13935, LHK_RS00785, LHK_RS00460